Squalene and cholesterol synthesis in Streptococcus pneumoniae GA56113
Subsystem of AGORA2 Streptococcus pneumoniae GA56113, a genome-scale metabolic model of Streptococcus pneumoniae GA56113, version 2.01. It holds 5 reactions and 5 genes.

reaction | equation | compartment | EC | gene rule | PMID
Hydroxymethylglutaryl CoA synthase | CoA + H+ + Hydroxymethylglutaryl-CoA <-> Acetoacetyl-CoA + Acetyl-CoA + H2O | cytosol | 2.3.3.10 | CN22_RS11630 | -
Mevalonate Kinase (ATP) Cytosol | ATP + (R)-mevalonate -> (R)-5-phosphonatomevalonate(3-) + ADP + H+ | cytosol | - | CN22_RS05360 | -
Phosphomevalonate Kinase, Cytosol | (R)-5-phosphonatomevalonate(3-) + ATP -> (R)-5-Diphosphomevalonate + ADP | cytosol | - | CN22_RS05370 | -
Diphosphomevalonate Decarboxylase, Cytosol | (R)-5-Diphosphomevalonate + ATP -> ADP + CO2 + Isopentenyl diphosphate + phosphate | cytosol | - | CN22_RS05365 | -
Isopentenyl-Diphosphate D-Isomerase | Isopentenyl diphosphate <-> Dimethylallyl diphosphate | cytosol | 5.3.3.2 | CN22_RS05375 | -

Genes: CN22_RS05365, CN22_RS11630, CN22_RS05375, CN22_RS05360, CN22_RS05370